NT5022 (franciscozorrilla/melanie_screen_GEMs): Valine, leucine and isoleucine degradation
Organism: an organism or community that the file does not name
6 reactions and 1 gene.
The model file names no subsystems; reactions are grouped by the subsystem or pathway that their identifiers have in BiGG, VMH, KEGG or MetaCyc, so a group may be only a fragment of its pathway.

reaction | equation | compartment | EC | gene rule | PMID
ECOAH9ir: 2 Methylprop 2 enoyl CoA  2 Methylbut 2 enoyl CoA | H2O + Trans-2-Methylbut-2-enoyl-CoA ⇌ (S)-3-Hydroxy-2-methylbutyryl-CoA | cytosol | 4.2.1.17 | - | -
HACD9: 3 hydroxyacyl CoA dehydrogenase  2 Methylacetoacetyl CoA | Nicotinamide adenine dinucleotide + (S)-3-Hydroxy-2-methylbutyryl-CoA ⇌ H+ + Nicotinamide adenine dinucleotide - reduced + 2-Methyl-3-acetoacetyl-CoA | cytosol | 1.1.1.35 | - | -
MACCOAT: 2-Methylacetyl-CoA thiolase | Coenzyme A + 2-Methyl-3-acetoacetyl-CoA → Acetyl-CoA + Propanoyl-CoA | cytosol | 2.3.1.9 | - | -
OIVD1r: 2-oxoisovalerate dehydrogenase (acylating; 4-methyl-2-oxopentaoate) | 4-Methyl-2-oxopentanoate + Coenzyme A + Nicotinamide adenine dinucleotide → CO2 + Nicotinamide adenine dinucleotide - reduced + Isovaleryl-CoA | cytosol | 1.2.1.25 | NZ_CP028341_1_1123 | -
OIVD2: 2-oxoisovalerate dehydrogenase (acylating; 3-methyl-2-oxobutanoate) | 3-Methyl-2-oxobutanoate + Coenzyme A + Nicotinamide adenine dinucleotide → CO2 + Nicotinamide adenine dinucleotide - reduced + Isobutyryl-CoA | cytosol | 1.2.1.25 | NZ_CP028341_1_1123 | -
OIVD3: 2-oxoisovalerate dehydrogenase (acylating; 3-methyl-2-oxopentanoate) | (S)-3-Methyl-2-oxopentanoate + Coenzyme A + Nicotinamide adenine dinucleotide → CO2 + Nicotinamide adenine dinucleotide - reduced + 2-Methylbutanoyl-CoA | cytosol | 1.2.1.25 | NZ_CP028341_1_1123 | -